Cardiolipin Biosynthesis CL(i-14:0/a-15:0/a-21:0/i-15:0)[rac] (SMP0365236)

Organism: Homo sapiens
Category: Metabolite Pathway / Metabolic

Description:
Cardiolipin (CL) is an important component of the inner mitochondrial membrane where it constitutes about 20% of the total lipid composition. It is essential for the optimal function of numerous enzymes that are involved in mitochondrial energy metabolism (Wikipedia). Cardiolipin biosynthesis occurs mainly in the mitochondria, but there also exists an alternative synthesis route for CDP-diacylglycerol that takes place in the endoplasmic reticulum. This second route may supplement this pathway. All membrane-localized enzymes are coloured dark green in the image. First, dihydroxyacetone phosphate (or glycerone phosphate) from glycolysis is used by the cytosolic enzyme glycerol-3-phosphate dehydrogenase [NAD(+)] to synthesize sn-glycerol 3-phosphate. Second, the mitochondrial outer membrane enzyme glycerol-3-phosphate acyltransferase esterifies an acyl-group to the sn-1 position of sn-glycerol 3-phosphate to form 1-acyl-sn-glycerol 3-phosphate (lysophosphatidic acid or LPA). Third, the enzyme 1-acyl-sn-glycerol-3-phosphate acyltransferase converts LPA into phosphatidic acid (PA or 1,2-diacyl-sn-glycerol 3-phosphate) by esterifying an acyl-group to the sn-2 position of the glycerol backbone. PA is then transferred to the inner mitochondrial membrane to continue cardiolipin synthesis. Fourth, magnesium-dependent phosphatidate cytidylyltransferase catalyzes the conversion of PA into CDP-diacylglycerol. Fifth, CDP-diacylglycerol--glycerol-3-phosphate 3-phosphatidyltransferase synthesizes phosphatidylglycerophosphate (PGP). Sixth, phosphatidylglycerophosphatase and protein-tyrosine phosphatase dephosphorylates PGP to form phosphatidylglycerol (PG). Last, cardiolipin synthase catalyzes the synthesis of cardiolipin by transferring a phosphatidyl group from a second CDP-diacylglycerol to PG. It requires a divalent metal cation cofactor.

Reactions among these elements:
1. Dihydroxyacetone phosphate + NADH => Glycerol 3-phosphate + NAD; catalyst: Glycerol-3-phosphate dehydrogenase [NAD(+)], cytoplasmic (GPD1)
2. Isotetradecanoyl-CoA + Glycerol 3-phosphate => Coenzyme A + LysoPA(i-14:0/0:0); catalyst: Glycerol-3-phosphate acyltransferase (GPAM)
3. LysoPA(i-14:0/0:0) + Anteisopentadecanoyl-CoA => PA(i-14:0/a-15:0) + Coenzyme A; catalyst: 1-Acyl-sn-glycerol-3-phosphate acyltransferase epsilon (AGPAT5)
4. Cytidine triphosphate + PA(i-14:0/a-15:0) => Pyrophosphate + CDP-DG(i-14:0/a-15:0); catalyst: Phosphatidate cytidylyltransferase 2 (CDS2)
5. CDP-DG(i-14:0/a-15:0) + Glycerol 3-phosphate => PGP(i-14:0/a-15:0) + Cytidine monophosphate; catalyst: CDP-diacylglycerol--glycerol-3-phosphate 3-phosphatidyltransferase, mitochondrial (PGS1)

Proteins:
Glycerol-3-phosphate dehydrogenase [NAD(+)], cytoplasmic (GPD1, P21695); 1-Acyl-sn-glycerol-3-phosphate acyltransferase epsilon (AGPAT5, Q9NUQ2); Phosphatidate cytidylyltransferase 2 (CDS2, O95674); CDP-diacylglycerol--glycerol-3-phosphate 3-phosphatidyltransferase, mitochondrial (PGS1, Q32NB8); Phosphatidylglycerophosphatase and protein-tyrosine phosphatase 1 (PTPMT1, Q8WUK0); Cardiolipin synthase (CRLS1, Q9UJA2); Glycerol-3-phosphate acyltransferase

Genes in the diagram:
GPAM

Metabolites:
Anteisopentadecanoyl-CoA; CDP-DG(a-21:0/i-15:0); CDP-DG(i-14:0/a-15:0); Coenzyme A; Cytidine monophosphate; Cytidine triphosphate; Dihydroxyacetone phosphate; Glycerol 3-phosphate; Hydrogen Ion; Isotetradecanoyl-CoA; LysoPA(i-14:0/0:0); NAD; NADH; PA(i-14:0/a-15:0); PG(16:0/16:0); PGP(i-14:0/a-15:0); Phosphate; Pyrophosphate; Water

References:
PMID 16678169, PMID 21173190, PMID 22409430, PMID 16460752, PMID 24549054, PMID 7772607, PMID 14702039, PMID 17974005